Pathway: Peroxisome - Brachybacterium sp. NBEC-018
KEGG pathway brha04146
Organism: Brachybacterium sp. NBEC-018 (Prokaryotes > Bacteria > Actinomycetota > Brachybacterium)
Genes are placed on KEGG's reference pathway by orthology. The organism may not use every step.
Only part of this genome's gene assignments is listed here.
Class: Cellular Processes > Transport and catabolism

## Genes
  nudC (NLU66_14360): NAD+ diphosphatase [K03426; EC 3.6.1.22]
